A KEGG organism pathway
Organism: Herbaspirillum sp. DW155 (Prokaryotes > Bacteria > Betaproteobacteria > Herbaspirillum) (part 3 of 8)
Projected from a reference pathway through KEGG orthologs, so not all of it need apply to this organism.

Reaction sequence 23
Step 3: L-Aspartate 4-semialdehyde <=> L-Homoserine. L-Homoserine + NAD+ <=> L-Aspartate 4-semialdehyde + NADH + H+ (R01773, EC 1.1.1.3). Catalysed by homoserine dehydrogenase: HBDW_20280. Alternatively: L-Homoserine + NADP+ <=> L-Aspartate 4-semialdehyde + NADPH + H+ (R01775, EC 1.1.1.3). Catalysed by homoserine dehydrogenase: HBDW_20280.
Step 4: L-Homoserine <=> O-Phospho-L-homoserine. ATP + L-Homoserine <=> ADP + O-Phospho-L-homoserine (R01771, EC 2.7.1.39). Catalysed by homoserine kinase type II: HBDW_04270.
Step 5: O-Phospho-L-homoserine <=> L-Threonine. O-Phospho-L-homoserine + H2O <=> L-Threonine + Orthophosphate (R01466, EC 4.2.3.1). Catalysed by threonine synthase: thrC (HBDW_20300).

Reaction sequence 24
Step 1: UDP <=> dUDP. Reaction R02018 (HBDW_03590, HBDW_03600), as in step 7 of reaction sequence 15.
Step 2: dUDP <=> dUTP. Reaction R02331 (ndk), as in step 8 of reaction sequence 15.
Step 3: dUTP <=> dUMP. dUTP + H2O <=> dUMP + Diphosphate (R02100, EC 3.6.1.23). Catalysed by dUTP diphosphatase: dut (HBDW_12960).
Step 4: dUMP <=> dTMP. dUMP + 5,10-Methylenetetrahydrofolate <=> Dihydrofolate + dTMP (R02101, EC 2.1.1.45). Catalysed by thymidylate synthase: HBDW_35740.
Step 5: dTMP <=> dTDP. ATP + dTMP <=> ADP + dTDP (R02094, EC 2.7.4.9). Catalysed by dTMP kinase: tmk (HBDW_27790).
Step 6: dTDP <=> dTTP. ATP + dTDP <=> ADP + dTTP (R02093, EC 2.7.4.6). Catalysed by nucleoside-diphosphate kinase: ndk.

Reaction sequence 25 (genes listed for only part of it)
Step 1: AMP <=> IMP. Reaction R00181. No gene is listed for this step.
Step 2: IMP <=> Inosine. IMP + H2O <=> Inosine + Orthophosphate (R01126, EC 3.1.3.5). Catalysed by 5'-nucleotidase: HBDW_43730; 5'/3'-nucleotidase: surE (HBDW_30810).
Step 3: From the substrate of step 1: AMP <=> Adenosine. AMP + H2O <=> Adenosine + Orthophosphate (R00183, EC 3.1.3.5). Catalysed by 5'-nucleotidase: HBDW_43730; 5'/3'-nucleotidase: surE.
Step 4: Adenosine <=> Inosine. Adenosine + H2O <=> Inosine + Ammonia (R01560, EC 3.5.4.4). Catalysed by purine-nucleoside/S-methyl-5'-thioadenosine phosphorylase / adenosine deaminase: pgeF (HBDW_31260).
Step 5: Inosine <=> Hypoxanthine. Inosine + Orthophosphate <=> Hypoxanthine + alpha-D-Ribose 1-phosphate (R01863, EC 2.4.2.1). Catalysed by purine-nucleoside/S-methyl-5'-thioadenosine phosphorylase / adenosine deaminase: pgeF; purine/pyrimidine-nucleoside phosphorylase: HBDW_13270.
Step 6: Hypoxanthine <=> Xanthine. Hypoxanthine + NAD+ + H2O <=> Xanthine + NADH + H+ (R01768, EC 1.17.1.4). Catalysed by xanthine dehydrogenase small subunit: xdhA (HBDW_33610); xanthine dehydrogenase large subunit: xdhB (HBDW_33620).
Step 7: Xanthine <=> Urate. Xanthine + NAD+ + H2O <=> Urate + NADH + H+ (R02103, EC 1.17.1.4). Catalysed by xanthine dehydrogenase small subunit: xdhA; xanthine dehydrogenase large subunit: xdhB.

Reaction sequence 26
Step 1: IMP <=> Xanthosine 5'-phosphate. IMP + NAD+ + H2O <=> Xanthosine 5'-phosphate + NADH + H+ (R01130, EC 1.1.1.205). Catalysed by IMP dehydrogenase: guaB (HBDW_21420).
Step 2: Xanthosine 5'-phosphate <=> GMP. ATP + Xanthosine 5'-phosphate + Ammonia <=> AMP + Diphosphate + GMP (R01230, EC 6.3.5.2). Catalysed by GMP synthase (glutamine-hydrolysing): HBDW_00460, guaA (HBDW_21430), HBDW_21700. Alternatively: ATP + Xanthosine 5'-phosphate + L-Glutamine + H2O <=> AMP + Diphosphate + GMP + L-Glutamate (R01231, EC 6.3.5.2). Catalysed by GMP synthase (glutamine-hydrolysing): HBDW_00460, guaA, HBDW_21700.
Step 3: GMP <=> GDP. ATP + GMP <=> ADP + GDP (R00332, EC 2.7.4.8). Catalysed by guanylate kinase: gmk (HBDW_20660).
Step 4: GDP <=> GTP. ATP + GDP <=> ADP + GTP (R00330, EC 2.7.4.6). Catalysed by nucleoside-diphosphate kinase: ndk.

Reaction sequence 27
Step 1: UMP <=> UDP. ATP + UMP <=> ADP + UDP (R00158, EC 2.7.4.22). Catalysed by uridylate kinase: pyrH (HBDW_21140).
Step 2: UDP <=> UTP. ATP + UDP <=> ADP + UTP (R00156, EC 2.7.4.6). Catalysed by nucleoside-diphosphate kinase: ndk.
Step 3: UTP <=> CTP. ATP + UTP + Ammonia <=> ADP + Orthophosphate + CTP (R00571, EC 6.3.4.2). Catalysed by CTP synthase: HBDW_29070. Alternatively: ATP + UTP + L-Glutamine + H2O <=> ADP + Orthophosphate + CTP + L-Glutamate (R00573, EC 6.3.4.2). Catalysed by CTP synthase: HBDW_29070.
Step 4: CTP <=> CDP. ATP + CDP <=> ADP + CTP (R00570, EC 2.7.4.6). Catalysed by nucleoside-diphosphate kinase: ndk.

Reaction sequence 28
Step 1: L-Tyrosine <=> 3-(4-Hydroxyphenyl)pyruvate. L-Tyrosine + 2-Oxoglutarate <=> 3-(4-Hydroxyphenyl)pyruvate + L-Glutamate (R00734, EC 2.6.1.57, 2.6.1.9). Catalysed by histidinol-phosphate aminotransferase: hisC; aromatic-amino-acid transaminase: HBDW_32630, HBDW_45540.
Step 2: 3-(4-Hydroxyphenyl)pyruvate <=> Homogentisate. 3-(4-Hydroxyphenyl)pyruvate + Oxygen <=> Homogentisate + CO2 (R02521, EC 1.13.11.27). Catalysed by 4-hydroxyphenylpyruvate dioxygenase: hppD (HBDW_15510), HBDW_38490.
Step 3: Homogentisate <=> 4-Maleylacetoacetate. Homogentisate + Oxygen <=> 4-Maleylacetoacetate (R02519, EC 1.13.11.5). Catalysed by homogentisate 1,2-dioxygenase: hmgA (HBDW_09360).
Step 4: 4-Maleylacetoacetate <=> 4-Fumarylacetoacetate (R03181, EC 5.2.1.2). Catalysed by maleylacetoacetate isomerase: maiA (HBDW_09380), maiA (HBDW_22760).
Step 5: 4-Fumarylacetoacetate <=> Acetoacetate + Fumarate. Acetoacetate + Fumarate <=> 4-Fumarylacetoacetate + H2O (R01364, EC 3.7.1.2). Catalysed by fumarylacetoacetase: fahA (HBDW_09370).

Reaction sequence 29
Step 1: L-Aspartate <=> Iminoaspartate. L-Aspartate + Oxygen <=> Iminoaspartate + Hydrogen peroxide (R00481, EC 1.4.3.16). Catalysed by L-aspartate oxidase: nadB (HBDW_21450).
Step 2: Iminoaspartate <=> Quinolinate. Quinolinate + 2 H2O + Orthophosphate <=> Iminoaspartate + Glycerone phosphate (R04292, EC 2.5.1.72). Catalysed by quinolinate synthase: nadA (HBDW_26360).
Step 3: Quinolinate <=> Nicotinate D-ribonucleotide. Nicotinate D-ribonucleotide + Diphosphate + CO2 <=> Quinolinate + 5-Phospho-alpha-D-ribose 1-diphosphate (R03348, EC 2.4.2.19). Catalysed by nicotinate-nucleotide pyrophosphorylase (carboxylating): nadC (HBDW_26350).
Step 4: Nicotinate D-ribonucleotide <=> Deamino-NAD+. ATP + Nicotinate D-ribonucleotide <=> Diphosphate + Deamino-NAD+ (R03005, EC 2.7.7.18). Catalysed by nicotinate-nucleotide adenylyltransferase: HBDW_36680.
Step 5: Deamino-NAD+ <=> NAD+. ATP + Deamino-NAD+ + L-Glutamine + H2O <=> AMP + Diphosphate + NAD+ + L-Glutamate (R00257, EC 6.3.5.1). Catalysed by NAD+ synthase (glutamine-hydrolysing): HBDW_17680.

Reaction sequence 30
Step 1: L-Valine <=> 3-Methyl-2-oxobutanoic acid. Reaction R01214 (HBDW_06490, HBDW_23890, HBDW_25360), as in step 5 of reaction sequence 6.
Step 2: 3-Methyl-2-oxobutanoic acid <=> 2-Dehydropantoate. 5,10-Methylenetetrahydrofolate + 3-Methyl-2-oxobutanoic acid + H2O <=> Tetrahydrofolate + 2-Dehydropantoate (R01226, EC 2.1.2.11). Catalysed by 3-methyl-2-oxobutanoate hydroxymethyltransferase: panB (HBDW_05950).
Step 3: 2-Dehydropantoate <=> (R)-Pantoate. (R)-Pantoate + NADP+ <=> 2-Dehydropantoate + NADPH + H+ (R02472, EC 1.1.1.169). Catalysed by 2-dehydropantoate 2-reductase: HBDW_12190, HBDW_17050.
Step 4: New starting compound: L-Aspartate <=> beta-Alanine. L-Aspartate <=> beta-Alanine + CO2 (R00489, EC 4.1.1.11). Catalysed by aspartate 1-decarboxylase: HBDW_06800.
Step 5: (R)-Pantoate + beta-Alanine <=> Pantothenate. ATP + (R)-Pantoate + beta-Alanine <=> AMP + Diphosphate + Pantothenate (R02473, EC 6.3.2.1). Catalysed by pantoate--beta-alanine ligase: panC (HBDW_31980).

Reaction sequence 31
Step 1: D-Fructose 6-phosphate + D-Glyceraldehyde 3-phosphate <=> D-Erythrose 4-phosphate + D-Xylulose 5-phosphate (R01067, EC 2.2.1.1). Catalysed by transketolase: tkt (HBDW_13150).
Step 2: D-Erythrose 4-phosphate + D-Fructose 6-phosphate <=> Sedoheptulose 7-phosphate + D-Glyceraldehyde 3-phosphate. Sedoheptulose 7-phosphate + D-Glyceraldehyde 3-phosphate <=> D-Erythrose 4-phosphate + D-Fructose 6-phosphate (R08575, EC 2.2.1.2). Catalysed by transaldolase: tal (HBDW_09170).
Step 3: Sedoheptulose 7-phosphate + D-Glyceraldehyde 3-phosphate <=> D-Ribose 5-phosphate + D-Xylulose 5-phosphate (R01641, EC 2.2.1.1). Catalysed by transketolase: tkt.
Step 4: D-Xylulose 5-phosphate <=> D-Ribulose 5-phosphate. D-Ribulose 5-phosphate <=> D-Xylulose 5-phosphate (R01529, EC 5.1.3.1). Catalysed by ribulose-phosphate 3-epimerase: rpe (HBDW_39960).
Step 5: D-Ribulose 5-phosphate <=> D-Ribose 5-phosphate. D-Ribose 5-phosphate <=> D-Ribulose 5-phosphate (R01056, EC 5.3.1.6). Catalysed by ribose 5-phosphate isomerase A: rpiA (HBDW_22300), rpiA (HBDW_35980); ribose 5-phosphate isomerase B: rpiB (HBDW_09150).

Reaction sequence 32
Step 1: Pantothenate <=> D-4'-Phosphopantothenate. ATP + Pantothenate <=> ADP + D-4'-Phosphopantothenate (R03018, EC 2.7.1.33). Catalysed by type III pantothenate kinase: HBDW_44430.
Step 2: D-4'-Phosphopantothenate <=> (R)-4'-Phosphopantothenoyl-L-cysteine. CTP + D-4'-Phosphopantothenate + L-Cysteine <=> CMP + Diphosphate + (R)-4'-Phosphopantothenoyl-L-cysteine (R04231, EC 6.3.2.5). Catalysed by phosphopantothenoylcysteine decarboxylase / phosphopantothenate---cysteine ligase: coaBC (HBDW_12970).
Step 3: (R)-4'-Phosphopantothenoyl-L-cysteine <=> Pantetheine 4'-phosphate. (R)-4'-Phosphopantothenoyl-L-cysteine <=> Pantetheine 4'-phosphate + CO2 (R03269, EC 4.1.1.36). Catalysed by phosphopantothenoylcysteine decarboxylase / phosphopantothenate---cysteine ligase: coaBC.
Step 4: Pantetheine 4'-phosphate <=> Dephospho-CoA. ATP + Pantetheine 4'-phosphate <=> Diphosphate + Dephospho-CoA (R03035, EC 2.7.7.3). Catalysed by pantetheine-phosphate adenylyltransferase: coaD (HBDW_42750).
Step 5: Dephospho-CoA <=> CoA. ATP + Dephospho-CoA <=> ADP + CoA (R00130, EC 2.7.1.24). Catalysed by dephospho-CoA kinase: coaE (HBDW_03190).

Reaction sequence 33
Step 1: Pimeloyl-[acyl-carrier protein] <=> 8-Amino-7-oxononanoate. Pimeloyl-[acyl-carrier protein] + L-Alanine <=> 8-Amino-7-oxononanoate + Acyl-carrier protein + CO2 (R10124, EC 2.3.1.47). Catalysed by 8-amino-7-oxononanoate synthase: bioF (HBDW_26160).
Step 2: New starting compound: Pimeloyl-CoA <=> 8-Amino-7-oxononanoate. Pimeloyl-CoA + L-Alanine <=> 8-Amino-7-oxononanoate + CoA + CO2 (R03210, EC 2.3.1.47). Catalysed by 8-amino-7-oxononanoate synthase: bioF.
Step 3: 8-Amino-7-oxononanoate <=> 7,8-Diaminononanoate. S-Adenosyl-L-methionine + 8-Amino-7-oxononanoate <=> S-Adenosyl-4-methylthio-2-oxobutanoate + 7,8-Diaminononanoate (R03231, EC 2.6.1.62). Catalysed by adenosylmethionine---8-amino-7-oxononanoate aminotransferase: bioA (HBDW_26170).
Step 4: 7,8-Diaminononanoate <=> Dethiobiotin. ATP + 7,8-Diaminononanoate + CO2 <=> ADP + Orthophosphate + Dethiobiotin (R03182, EC 6.3.3.3). Catalysed by dethiobiotin synthetase: bioD (HBDW_26180).
Step 5: Dethiobiotin <=> Biotin. Dethiobiotin + Sulfur donor + 2 S-Adenosyl-L-methionine + 2 e- + 2 H+ <=> Biotin + 2 L-Methionine + 2 5'-Deoxyadenosine (R01078, EC 2.8.1.6). Catalysed by biotin synthase: bioB (HBDW_26140).

Reaction sequence 34
Step 1: D-Galactonate <=> 2-Dehydro-3-deoxy-D-galactonate. D-Galactonate <=> 2-Dehydro-3-deoxy-D-galactonate + H2O (R03033, EC 4.2.1.6). Catalysed by galactonate dehydratase: dgoD (HBDW_08360).
Step 2: 2-Dehydro-3-deoxy-D-galactonate <=> 2-Dehydro-3-deoxy-6-phospho-D-galactonate. ATP + 2-Dehydro-3-deoxy-D-galactonate <=> ADP + 2-Dehydro-3-deoxy-6-phospho-D-galactonate (R03387, EC 2.7.1.58). Catalysed by 2-dehydro-3-deoxygalactonokinase: HBDW_08380.
Step 3: 2-Dehydro-3-deoxy-6-phospho-D-galactonate <=> D-Glyceraldehyde 3-phosphate. 2-Dehydro-3-deoxy-6-phospho-D-galactonate <=> Pyruvate + D-Glyceraldehyde 3-phosphate (R01064, EC 4.1.2.21). Catalysed by 2-dehydro-3-deoxyphosphogalactonate aldolase: HBDW_08370.
Step 4: D-Glyceraldehyde 3-phosphate <=> 3-Phospho-D-glyceroyl phosphate. Reaction R01061 (gap), as in step 5 of reaction sequence 12.
Step 5: 3-Phospho-D-glyceroyl phosphate <=> 3-Phospho-D-glycerate. Reaction R01512 (HBDW_06520), as in step 4 of reaction sequence 12.

Reaction sequence 35
Step 1: GTP <=> (8S)-3',8-Cyclo-7,8-dihydroguanosine 5'-triphosphate. GTP + S-Adenosyl-L-methionine + Reduced acceptor <=> (8S)-3',8-Cyclo-7,8-dihydroguanosine 5'-triphosphate + 5'-Deoxyadenosine + L-Methionine + Acceptor (R09394, EC 4.1.99.22). Catalysed by GTP 3',8-cyclase: moaA (HBDW_17470), moaA (HBDW_37400).
Step 2: (8S)-3',8-Cyclo-7,8-dihydroguanosine 5'-triphosphate <=> Precursor Z. (8S)-3',8-Cyclo-7,8-dihydroguanosine 5'-triphosphate + H2O <=> Precursor Z + Diphosphate (R11372, EC 4.6.1.17). Catalysed by cyclic pyranopterin monophosphate synthase: moaC (HBDW_06430).
Step 3: Precursor Z <=> Molybdopterin. Precursor Z + 2 Thiocarboxy-[sulfur-carrier protein] <=> Molybdopterin + 2 Sulfur-carrier protein (R09395, EC 2.8.1.12). Catalysed by molybdopterin synthase catalytic subunit: moaE (HBDW_20350).
Step 4: Molybdopterin <=> Adenylated molybdopterin. ATP + Molybdopterin <=> Diphosphate + Adenylated molybdopterin (R09726, EC 2.7.7.75). Catalysed by molybdopterin adenylyltransferase: mog (HBDW_17170).
Step 5: Adenylated molybdopterin <=> Molybdoenzyme molybdenum cofactor. Adenylated molybdopterin + Molybdate <=> Molybdoenzyme molybdenum cofactor + AMP + H2O (R09735, EC 2.10.1.1). Catalysed by molybdopterin molybdotransferase: HBDW_17450, HBDW_20310.

Reaction sequence 36
Step 1: IMP <=> N6-(1,2-Dicarboxyethyl)-AMP. GTP + IMP + L-Aspartate <=> GDP + Orthophosphate + N6-(1,2-Dicarboxyethyl)-AMP (R01135, EC 6.3.4.4). Catalysed by adenylosuccinate synthase: HBDW_30610.
Step 2: N6-(1,2-Dicarboxyethyl)-AMP <=> AMP. N6-(1,2-Dicarboxyethyl)-AMP <=> Fumarate + AMP (R01083, EC 4.3.2.2). Catalysed by adenylosuccinate lyase: purB.
Step 3: AMP <=> ADP. ATP + AMP <=> 2 ADP (R00127, EC 2.7.4.3). Catalysed by adenylate kinase: adk (HBDW_09980).
Step 4: ADP <=> ATP. ATP + NDP <=> ADP + Nucleoside triphosphate (R00331, EC 2.7.4.6). Catalysed by nucleoside-diphosphate kinase: ndk.

Reaction sequence 37
Step 1: D-Ribulose 5-phosphate <=> D-Arabinose 5-phosphate. D-Arabinose 5-phosphate <=> D-Ribulose 5-phosphate (R01530, EC 5.3.1.13). Catalysed by arabinose-5-phosphate isomerase: HBDW_18680, HBDW_40510.
Step 2: D-Arabinose 5-phosphate <=> 3-Deoxy-D-manno-octulosonate 8-phosphate. 3-Deoxy-D-manno-octulosonate 8-phosphate + Orthophosphate <=> Phosphoenolpyruvate + D-Arabinose 5-phosphate + H2O (R03254, EC 2.5.1.55). Catalysed by 2-dehydro-3-deoxyphosphooctonate aldolase (KDO 8-P synthase): kdsA (HBDW_18670).
Step 3: 3-Deoxy-D-manno-octulosonate 8-phosphate <=> 3-Deoxy-D-manno-octulosonate. 3-Deoxy-D-manno-octulosonate 8-phosphate + H2O <=> 3-Deoxy-D-manno-octulosonate + Orthophosphate (R03350, EC 3.1.3.45). Catalysed by 3-deoxy-D-manno-octulosonate 8-phosphate phosphatase (KDO 8-P phosphatase): HBDW_40520.
Step 4: 3-Deoxy-D-manno-octulosonate <=> CMP-3-deoxy-D-manno-octulosonate. CTP + 3-Deoxy-D-manno-octulosonate <=> Diphosphate + CMP-3-deoxy-D-manno-octulosonate (R03351, EC 2.7.7.38). Catalysed by 3-deoxy-manno-octulosonate cytidylyltransferase (CMP-KDO synthetase): kdsB (HBDW_09970), kdsB (HBDW_18690).

Reaction sequence 38
Step 1: beta-D-Glucose 6-phosphate <=> D-Glucono-1,5-lactone 6-phosphate. beta-D-Glucose 6-phosphate + NADP+ <=> D-Glucono-1,5-lactone 6-phosphate + NADPH + H+ (R02736, EC 1.1.1.363, 1.1.1.49). Catalysed by glucose-6-phosphate 1-dehydrogenase: zwf (HBDW_09190).
Step 2: D-Glucono-1,5-lactone 6-phosphate <=> 6-Phospho-D-gluconate. D-Glucono-1,5-lactone 6-phosphate + H2O <=> 6-Phospho-D-gluconate (R02035, EC 3.1.1.31). Catalysed by 6-phosphogluconolactonase: HBDW_32550.
Step 3: 6-Phospho-D-gluconate <=> 2-Dehydro-3-deoxy-6-phospho-D-gluconate. 6-Phospho-D-gluconate <=> 2-Dehydro-3-deoxy-6-phospho-D-gluconate + H2O (R02036, EC 4.2.1.12). Catalysed by phosphogluconate dehydratase: edd (HBDW_09210).
Step 4: 2-Dehydro-3-deoxy-6-phospho-D-gluconate <=> D-Glyceraldehyde 3-phosphate + Pyruvate (R05605, EC 4.1.2.14). Catalysed by 2-dehydro-3-deoxyphosphogluconate aldolase / (4S)-4-hydroxy-2-oxoglutarate aldolase: HBDW_09220.

Reaction sequence 39
Step 1: Catechol <=> cis,cis-Muconate. Catechol + Oxygen <=> cis,cis-Muconate (R00817, EC 1.13.11.1). Catalysed by catechol 1,2-dioxygenase: catA (HBDW_11860), catA (HBDW_37620).
Step 2: cis,cis-Muconate <=> (S)-5-Oxo-2,5-dihydrofuran-2-acetate (R06989, EC 5.5.1.1). Catalysed by muconate cycloisomerase: HBDW_11850, HBDW_37610.
Step 3: (S)-5-Oxo-2,5-dihydrofuran-2-acetate <=> 2-Oxo-2,3-dihydrofuran-5-acetate (R06990, EC 5.3.3.4). Catalysed by muconolactone D-isomerase: catC (HBDW_11830).
Step 4: 2-Oxo-2,3-dihydrofuran-5-acetate <=> 3-Oxoadipate. 2-Oxo-2,3-dihydrofuran-5-acetate + H2O <=> 3-Oxoadipate (R02991, EC 3.1.1.24). Catalysed by 3-oxoadipate enol-lactonase: pcaD (HBDW_11820), pcaD (HBDW_40780).

Reaction sequence 40
Step 1: 3-Methyl-2-oxobutanoic acid + Acetyl-CoA <=> alpha-Isopropylmalate. alpha-Isopropylmalate + CoA <=> Acetyl-CoA + 3-Methyl-2-oxobutanoic acid + H2O (R01213, EC 2.3.3.13). Catalysed by 2-isopropylmalate synthase: leuA (HBDW_35650).
Step 2: alpha-Isopropylmalate => (2R,3S)-3-Isopropylmalate. alpha-Isopropylmalate <=> 2-Isopropylmaleate + H2O (R03968, EC 4.2.1.33). Catalysed by 3-isopropylmalate/(R)-2-methylmalate dehydratase large subunit: leuC (HBDW_34020); 3-isopropylmalate/(R)-2-methylmalate dehydratase small subunit: leuD (HBDW_34000). Then: (2R,3S)-3-Isopropylmalate <=> 2-Isopropylmaleate + H2O (R04001, EC 4.2.1.33). Catalysed by 3-isopropylmalate/(R)-2-methylmalate dehydratase large subunit: leuC; 3-isopropylmalate/(R)-2-methylmalate dehydratase small subunit: leuD.
Step 3: (2R,3S)-3-Isopropylmalate <=> 4-Methyl-2-oxopentanoate. (2R,3S)-3-Isopropylmalate + NAD+ <=> (2S)-2-Isopropyl-3-oxosuccinate + NADH + H+ (R04426, EC 1.1.1.85). Catalysed by 3-isopropylmalate dehydrogenase: leuB (HBDW_33990). Then: 4-Methyl-2-oxopentanoate + CO2 <=> (2S)-2-Isopropyl-3-oxosuccinate (R01652). Non-enzymatic.

Reaction sequence 41 (genes listed for only part of it)
Step 1: Acetyl-CoA <=> Malonyl-CoA. ATP + Acetyl-CoA + HCO3- <=> ADP + Orthophosphate + Malonyl-CoA (R00742, EC 6.4.1.2). Catalysed by acetyl-CoA carboxylase, biotin carboxylase subunit: accC (HBDW_03670), HBDW_42490; acetyl-CoA carboxylase carboxyl transferase subunit alpha: HBDW_17330; acetyl-CoA carboxylase carboxyl transferase subunit beta: accD (HBDW_33920); acetyl-CoA carboxylase biotin carboxyl carrier protein: accB (HBDW_03680), HBDW_42480.
Step 2: Malonyl-CoA <=> Malonyl-[acyl-carrier protein]. Malonyl-CoA + Acyl-carrier protein <=> CoA + Malonyl-[acyl-carrier protein] (R01626, EC 2.3.1.39). Catalysed by [acyl-carrier-protein] S-malonyltransferase: fabD (HBDW_18000), HBDW_28560.
Step 3: From the substrate of step 1: Acetyl-CoA <=> Acetyl-[acyl-carrier protein]. Reaction R01624. No gene is listed for this step.
Step 4: Acetyl-[acyl-carrier protein] + Malonyl-[acyl-carrier protein] <=> Acetoacetyl-[acp]. Reaction R04355 (fabF), as in step 1 of reaction sequence 1.
Alternative to steps 3-4: Acetyl-CoA + Malonyl-[acyl-carrier protein] <=> Acetoacetyl-[acp]. Acetyl-CoA + Malonyl-[acyl-carrier protein] <=> Acetoacetyl-[acp] + CoA + CO2 (R10707, EC 2.3.1.180). Catalysed by 3-oxoacyl-[acyl-carrier-protein] synthase III: HBDW_17990.

Reaction sequence 42
Step 1: D-Glucose 1-phosphate <=> dTDP-glucose. dTTP + D-Glucose 1-phosphate <=> Diphosphate + dTDP-glucose (R02328, EC 2.7.7.24). Catalysed by glucose-1-phosphate thymidylyltransferase: rfbA (HBDW_04600).
Step 2: dTDP-glucose <=> dTDP-4-oxo-6-deoxy-D-glucose. dTDP-glucose <=> dTDP-4-oxo-6-deoxy-D-glucose + H2O (R06513, EC 4.2.1.46). Catalysed by dTDP-glucose 4,6-dehydratase: rfbB (HBDW_04590).
Step 3: dTDP-4-oxo-6-deoxy-D-glucose <=> dTDP-4-dehydro-beta-L-rhamnose (R06514, EC 5.1.3.13). Catalysed by dTDP-4-dehydrorhamnose 3,5-epimerase: rfbC (HBDW_04610).
Step 4: dTDP-4-dehydro-beta-L-rhamnose <=> dTDP-L-rhamnose. dTDP-L-rhamnose + NADP+ <=> dTDP-4-dehydro-beta-L-rhamnose + NADPH + H+ (R02777, EC 1.1.1.133). Catalysed by dTDP-4-dehydrorhamnose reductase: rfbD (HBDW_04620).

Reaction sequence 43
Step 1: Octanoyl-[acp] <=> [Lipoyl-carrier protein E2]-N6-octanoyl-L-lysine. Octanoyl-[acp] + Lipoyl-carrier protein E2 <=> [Lipoyl-carrier protein E2]-N6-octanoyl-L-lysine + Acyl-carrier protein (R12427, EC 2.3.1.181). Catalysed by lipoyl(octanoyl) transferase: lipB (HBDW_49030).
Step 2: [Lipoyl-carrier protein E2]-N6-octanoyl-L-lysine <=> Enzyme N6-(dihydrolipoyl)lysine. [Lipoyl-carrier protein E2]-N6-octanoyl-L-lysine + [Fe-S] cluster scaffold protein carrying a [4Fe-4S]2+ cluster + 2 S-Adenosyl-L-methionine + 2 Reduced [2Fe-2S] ferredoxin + 8 H+ <=> Enzyme N6-(dihydrolipoyl)lysine + [Fe-S] cluster scaffold protein + 2 Hydrogen sulfide + 4 Fe2+ + 2 L-Methionine + 2 5'-Deoxyadenosine + 2 Oxidized [2Fe-2S] ferredoxin (R12423, EC 2.8.1.8). Catalysed by lipoyl synthase: lipA (HBDW_49020).
Step 3: From the substrate of step 1: Octanoyl-[acp] <=> [Glycine cleavage system H]-N6-octanoyl-L-lysine. Octanoyl-[acp] + Glycine cleavage system H <=> [Glycine cleavage system H]-N6-octanoyl-L-lysine + Acyl-carrier protein (R12428, EC 2.3.1.181). Catalysed by lipoyl(octanoyl) transferase: lipB.
Step 4: [Glycine cleavage system H]-N6-octanoyl-L-lysine <=> Dihydrolipoylprotein. [Glycine cleavage system H]-N6-octanoyl-L-lysine + [Fe-S] cluster scaffold protein carrying a [4Fe-4S]2+ cluster + 2 S-Adenosyl-L-methionine + 2 Reduced [2Fe-2S] ferredoxin + 8 H+ <=> Dihydrolipoylprotein + [Fe-S] cluster scaffold protein + 2 Hydrogen sulfide + 4 Fe2+ + 2 L-Methionine + 2 5'-Deoxyadenosine + 2 Oxidized [2Fe-2S] ferredoxin (R12424, EC 2.8.1.8). Catalysed by lipoyl synthase: lipA.

Reaction sequence 44
Step 1: GMP <=> Guanosine. GMP + H2O <=> Guanosine + Orthophosphate (R01227, EC 3.1.3.5). Catalysed by 5'-nucleotidase: HBDW_43730; 5'/3'-nucleotidase: surE.
Step 2: Guanosine <=> Guanine. Guanosine + Orthophosphate <=> Guanine + alpha-D-Ribose 1-phosphate (R02147, EC 2.4.2.1). Catalysed by purine-nucleoside/S-methyl-5'-thioadenosine phosphorylase / adenosine deaminase: pgeF; purine/pyrimidine-nucleoside phosphorylase: HBDW_13270.
Step 3: Guanine <=> Xanthine. Guanine + H2O <=> Xanthine + Ammonia (R01676, EC 3.5.4.3). Catalysed by guanine deaminase: guaD (HBDW_33640).
Step 4: Xanthine <=> Urate. Reaction R02103 (xdhA, xdhB), as in step 7 of reaction sequence 25.

Reaction sequence 45
Step 1: Sedoheptulose 7-phosphate <=> D-glycero-alpha-D-manno-Heptose 7-phosphate (R09769, EC 5.3.1.28). Catalysed by D-sedoheptulose 7-phosphate isomerase: HBDW_48070.
Step 2: D-glycero-alpha-D-manno-Heptose 7-phosphate <=> D-glycero-alpha-D-manno-Heptose 1,7-bisphosphate. D-glycero-alpha-D-manno-Heptose 7-phosphate + ATP <=> D-glycero-alpha-D-manno-Heptose 1,7-bisphosphate + ADP (R09770, EC 2.7.1.168). Catalysed by D-glycero-alpha-D-manno-heptose-7-phosphate kinase: HBDW_45170.
Step 3: D-glycero-alpha-D-manno-Heptose 1,7-bisphosphate <=> D-glycero-alpha-D-manno-Heptose 1-phosphate. D-glycero-alpha-D-manno-Heptose 1,7-bisphosphate + H2O <=> D-glycero-alpha-D-manno-Heptose 1-phosphate + Orthophosphate (R09771, EC 3.1.3.83). Catalysed by D-glycero-D-manno-heptose 1,7-bisphosphate phosphatase: gmhB (HBDW_06980), gmhB (HBDW_45240).
Step 4: D-glycero-alpha-D-manno-Heptose 1-phosphate <=> GDP-D-glycero-alpha-D-manno-heptose. D-glycero-alpha-D-manno-Heptose 1-phosphate + GTP <=> GDP-D-glycero-alpha-D-manno-heptose + Diphosphate (R09772, EC 2.7.7.71). Catalysed by D-glycero-alpha-D-manno-heptose 1-phosphate guanylyltransferase: HBDW_45220.

Reaction sequence 46
Step 1: 1,6-Anhydro-N-acetyl-beta-muramate <=> N-Acetylmuramic acid 6-phosphate. ATP + 1,6-Anhydro-N-acetyl-beta-muramate + H2O <=> ADP + N-Acetylmuramic acid 6-phosphate (R12755, EC 2.7.1.170). Catalysed by anhydro-N-acetylmuramic acid kinase: HBDW_03810.
Step 2: N-Acetylmuramic acid 6-phosphate <=> N-Acetylmuramate. N-Acetylmuramic acid 6-phosphate + H2O <=> N-Acetylmuramate + Orthophosphate (R11785, EC 3.1.3.105). Catalysed by N-acetyl-D-muramate 6-phosphate phosphatase: HBDW_38010.
Step 3: N-Acetylmuramate <=> N-Acetylmuramic acid alpha-1-phosphate. N-Acetylmuramate + ATP <=> N-Acetylmuramic acid alpha-1-phosphate + ADP (R11024, EC 2.7.1.221). Catalysed by N-acetylmuramate 1-kinase: HBDW_06870.
Step 4: N-Acetylmuramic acid alpha-1-phosphate <=> UDP-N-acetylmuramate. N-Acetylmuramic acid alpha-1-phosphate + UTP <=> UDP-N-acetylmuramate + Diphosphate (R11025, EC 2.7.7.99). Catalysed by N-acetyl-alpha-D-muramate 1-phosphate uridylyltransferase: HBDW_06860.

Reaction sequence 47
Step 1: 3-Phospho-D-glycerate <=> 3-Phosphonooxypyruvate. 3-Phospho-D-glycerate + NAD+ <=> 3-Phosphonooxypyruvate + NADH + H+ (R01513, EC 1.1.1.95). Catalysed by D-3-phosphoglycerate dehydrogenase / 2-oxoglutarate reductase: HBDW_44540.
Step 2: 3-Phosphonooxypyruvate <=> O-Phospho-L-serine. O-Phospho-L-serine + 2-Oxoglutarate <=> 3-Phosphonooxypyruvate + L-Glutamate (R04173, EC 2.6.1.52). Catalysed by phosphoserine aminotransferase: serC (HBDW_37970).
Step 3: O-Phospho-L-serine <=> L-Serine. O-Phospho-L-serine + H2O <=> L-Serine + Orthophosphate (R00582, EC 3.1.3.3). Catalysed by phosphoserine phosphatase: serB (HBDW_31450).

Reaction sequence 48
Step 1: Chorismate <=> Prephenate (R01715, EC 5.4.99.5). Catalysed by chorismate mutase: aroQ (HBDW_04130); chorismate mutase / prephenate dehydratase: pheA (HBDW_37960).
Step 2: Prephenate <=> Phenylpyruvate. Prephenate <=> Phenylpyruvate + H2O + CO2 (R01373, EC 4.2.1.51, 4.2.1.91). Catalysed by cyclohexadienyl dehydratase: HBDW_45020; chorismate mutase / prephenate dehydratase: pheA.
Step 3: Phenylpyruvate <=> L-Phenylalanine. L-Phenylalanine + 2-Oxoglutarate <=> Phenylpyruvate + L-Glutamate (R00694, EC 2.6.1.57, 2.6.1.9). Catalysed by histidinol-phosphate aminotransferase: hisC; aromatic-amino-acid transaminase: HBDW_32630, HBDW_45540.

Reaction sequence 49
Step 1: L-Glutamate <=> L-Glutamyl 5-phosphate. ATP + L-Glutamate <=> ADP + L-Glutamyl 5-phosphate (R00239, EC 2.7.2.11). Catalysed by glutamate 5-kinase: proB (HBDW_03450).
Step 2: L-Glutamyl 5-phosphate <=> L-Glutamate 5-semialdehyde. L-Glutamate 5-semialdehyde + Orthophosphate + NADP+ <=> L-Glutamyl 5-phosphate + NADPH + H+ (R03313, EC 1.2.1.41). Catalysed by glutamate-5-semialdehyde dehydrogenase: HBDW_05700.
Step 3: L-Glutamate 5-semialdehyde <=> (S)-1-Pyrroline-5-carboxylate. L-Glutamate 5-semialdehyde <=> (S)-1-Pyrroline-5-carboxylate + H2O (R03314). Non-enzymatic.
Step 4: (S)-1-Pyrroline-5-carboxylate <=> L-Proline. L-Proline + NADP+ <=> (S)-1-Pyrroline-5-carboxylate + NADPH + H+ (R01251, EC 1.5.1.2). Catalysed by pyrroline-5-carboxylate reductase: proC (HBDW_38870).

Reaction sequence 50
Step 1: alpha-D-Glucose <=> alpha-D-Glucose 6-phosphate. ATP + alpha-D-Glucose <=> ADP + alpha-D-Glucose 6-phosphate (R01786, EC 2.7.1.2). Catalysed by glucokinase: HBDW_36890.
Step 2: alpha-D-Glucose 6-phosphate <=> D-Glucose 1-phosphate. D-Glucose 1-phosphate <=> alpha-D-Glucose 6-phosphate (R00959, EC 5.4.2.2). Catalysed by phosphoglucomutase: pgm (HBDW_28450); phosphomannomutase / phosphoglucomutase: HBDW_04550.
Step 3: D-Glucose 1-phosphate <=> UDP-glucose. UTP + D-Glucose 1-phosphate <=> Diphosphate + UDP-glucose (R00289, EC 2.7.7.9). Catalysed by UTP--glucose-1-phosphate uridylyltransferase: galU (HBDW_21030), galU (HBDW_28480).

Reaction sequence 51
Step 1: Nitrate <=> Nitrite. Nitrite + Acceptor + H2O <=> Nitrate + Reduced acceptor (R00798, EC 1.7.99.-). Catalysed by nitrate reductase / nitrite oxidoreductase, alpha subunit: HBDW_37350; nitrate reductase / nitrite oxidoreductase, beta subunit: narH (HBDW_37360); assimilatory nitrate reductase catalytic subunit: HBDW_29850; nitrate reductase gamma subunit: narI (HBDW_37380). Alternatively: Nitrate + Hydroquinone <=> Nitrite + Quinone + H2O (R09497, EC 1.7.5.1). Catalysed by nitrate reductase / nitrite oxidoreductase, alpha subunit: HBDW_37350; nitrate reductase / nitrite oxidoreductase, beta subunit: narH; nitrate reductase gamma subunit: narI.
Step 2: Nitrite <=> Ammonia. Ammonia + 3 NAD+ + 2 H2O <=> Nitrite + 3 NADH + 3 H+ (R00787, EC 1.7.1.15, 1.7.1.4). Catalysed by nitrite reductase (NADH) large subunit: nirB (HBDW_29820); nitrite reductase (NADH) small subunit: nirD (HBDW_29830); nitrite reductase [NAD(P)H] large subunit: HBDW_29840.

Reaction sequence 52
Step 1: Phosphatidate <=> CDP-diacylglycerol. CTP + Phosphatidate <=> Diphosphate + CDP-diacylglycerol (R01799, EC 2.7.7.41). Catalysed by phosphatidate cytidylyltransferase: HBDW_00790, HBDW_21170.
Step 2: CDP-diacylglycerol <=> Phosphatidylserine. CDP-diacylglycerol + L-Serine <=> CMP + Phosphatidylserine (R01800, EC 2.7.8.8). Catalysed by CDP-diacylglycerol---serine O-phosphatidyltransferase: pssA (HBDW_16080).
Step 3: Phosphatidylserine <=> Phosphatidylethanolamine. Phosphatidylserine <=> Phosphatidylethanolamine + CO2 (R02055, EC 4.1.1.65). Catalysed by phosphatidylserine decarboxylase: HBDW_16070.

Reaction sequence 53
Step 1: Carbamoyl phosphate + L-Ornithine <=> L-Citrulline. Carbamoyl phosphate + L-Ornithine <=> Orthophosphate + L-Citrulline (R01398, EC 2.1.3.3). Catalysed by ornithine carbamoyltransferase: argF (HBDW_13290).
Step 2: L-Citrulline + L-Aspartate <=> N-(L-Arginino)succinate. ATP + L-Citrulline + L-Aspartate <=> AMP + Diphosphate + N-(L-Arginino)succinate (R01954, EC 6.3.4.5). Catalysed by argininosuccinate synthase: argG (HBDW_13280).
Step 3: N-(L-Arginino)succinate <=> L-Arginine + Fumarate. N-(L-Arginino)succinate <=> Fumarate + L-Arginine (R01086, EC 4.3.2.1). Catalysed by argininosuccinate lyase: HBDW_11650, argH (HBDW_30050).

Reaction sequence 54
Step 1: UDP-N-acetyl-alpha-D-glucosamine <=> UDP-2-acetamido-4-dehydro-2,6-dideoxyglucose. UDP-N-acetyl-alpha-D-glucosamine <=> UDP-2-acetamido-4-dehydro-2,6-dideoxyglucose + H2O (R10266, EC 4.2.1.135). Catalysed by UDP-N-acetylglucosamine 4,6-dehydratase: HBDW_04540.
Step 2: UDP-2-acetamido-4-dehydro-2,6-dideoxyglucose <=> UDP-2-acetamido-2,6-dideoxy-alpha-D-glucose. UDP-2-acetamido-4-dehydro-2,6-dideoxyglucose + NADPH + H+ <=> UDP-2-acetamido-2,6-dideoxy-alpha-D-glucose + NADP+ (R12556, EC 1.1.1.426). Catalysed by UDP-N-acetyl-alpha-D-quinovosamine dehydrogenase: HBDW_04880. Alternatively: UDP-2-acetamido-4-dehydro-2,6-dideoxyglucose + NADH + H+ <=> UDP-2-acetamido-2,6-dideoxy-alpha-D-glucose + NAD+ (R12760, EC 1.1.1.426). Catalysed by UDP-N-acetyl-alpha-D-quinovosamine dehydrogenase: HBDW_04880.

Reaction sequence 55
Step 1: D-Fructose 6-phosphate <=> D-Mannose 6-phosphate. D-Mannose 6-phosphate <=> D-Fructose 6-phosphate (R00772, EC 5.3.1.8). Catalysed by mannose-1-phosphate guanylyltransferase / mannose-6-phosphate isomerase: HBDW_18640.
Step 2: D-Mannose 6-phosphate <=> D-Mannose 1-phosphate (R01818, EC 5.4.2.8). Catalysed by phosphomannomutase / phosphoglucomutase: HBDW_04550.
Step 3: D-Mannose 1-phosphate <=> GDP-mannose. GTP + D-Mannose 1-phosphate <=> Diphosphate + GDP-mannose (R00885, EC 2.7.7.13). Catalysed by mannose-1-phosphate guanylyltransferase: HBDW_18630; mannose-1-phosphate guanylyltransferase / mannose-6-phosphate isomerase: HBDW_18640.

Reaction sequence 56
Step 1: GDP-mannose <=> GDP-4-dehydro-6-deoxy-D-mannose. GDP-mannose <=> GDP-4-dehydro-6-deoxy-D-mannose + H2O (R00888, EC 4.2.1.47). Catalysed by GDPmannose 4,6-dehydratase: gmd (HBDW_04740).

This pathway is Metabolic pathways - Herbaspirillum sp. DW155.
KEGG pathway hew01100
